One subsystem of AGORA2 Escherichia coli KTE40, a genome-scale metabolic model of Escherichia coli KTE40, version 2.01: 10 reactions and 7 genes.

1. N-Acetyl-D-galactosaminyl-(N-acetylneuraminyl)-D-galactosyl-D-glucosylceramide Hydrolase
   N-Acetyl-D-galactosaminyl-1,4-beta-N-acetylneuraminyl-2,3-alpha-D- galactosyl-1,4-beta-D-glucosylceramide + Water <-> N-acetylneuraminate + GA2  (cytosol)
   Genes: WP_032149433.1

2. (N-Acetylneuraminyl)-D-galactosyl-D-glucosylceramide hydrolase
   beta-D-Galactosyl-1,4-beta-D-glucosylceramide + N-acetylneuraminate <-> alpha-N-acetylneuraminosyl-(2->3)-beta-D-galactosyl-(1->4)-beta-D-glucosylceramide(1-) + Water  (cytosol)
   Genes: WP_032149433.1

3. beta-D-Galactosyl-1,4-beta-D-glucosylceramide galactohydrolase
   beta-D-Galactosyl-1,4-beta-D-glucosylceramide + Water <-> D-Galactose + D-glucosyl-N-acylsphingosine  (cytosol)
   Genes: WGA_RS11440 or WP_000177906.1

4. beta-D-Galactosyl-1,4-beta-D-glucosylceramide galactohydrolase
   beta-D-Galactosyl-1,4-beta-D-glucosylceramide + Water <-> beta D-Galactose + D-glucosyl-N-acylsphingosine  (cytosol)
   Genes: WP_000177906.1 or WGA_RS11440

5. Sialidase, Cytosol (Neu2)
   N-acetylneuraminosyl-D-galactosyl-N-acetyl-D-galactosaminyl-(N-acetylneuraminosyl)-D-galactosyl-D-glucosylceramide dianion + Water -> N-acetylneuraminate + ganglioside GM1  (cytosol)
   Genes: WP_032149433.1

6. Serine C-Palmitoyltransferase, EC 2.3.1.50
   proton + Palmitoyl-CoA (n-C16:0CoA) + L-serine -> (2S)-1-hydroxy-3-oxooctadecan-2-aminium + Carbon dioxide + Coenzyme A  (cytosol)
   Genes: WP_000184886.1
   KEGG R01281; MetaNetX MNXR104347

7. S-Adenosyl-L-Methionine:Methylethanolamine Phosphate N-Methyltransferase, EC 2.1.1.103
   N-methylethanolaminium phosphate(1-) + S-Adenosyl-L-methionine <-> Phosphodimethylethanolamine + S-Adenosyl-L-homocysteine + 2 proton  (cytosol)
   Genes: WP_000139041.1
   KEGG R06868; MetaNetX MNXR105385

8. S-Adenosyl-L-Methionine:Phosphodimethylethanolamine N-Methyltransferase, EC 2.1.1.103
   Phosphodimethylethanolamine + S-Adenosyl-L-methionine <-> S-Adenosyl-L-homocysteine + choline phosphate(1-)  (cytosol)
   Genes: WP_000139041.1
   KEGG R06869; MetaNetX MNXR105386

9. Sphingomyelin Phosphodiesterase, EC 3.1.4.12
   Water + sphingomyelin betaine -> choline phosphate(1-) + N-acylsphingosine + proton  (cytosol)
   Genes: WGA_RS15100

10. Sphingomyelin Synthase (Homo Sapiens)
   N-acylsphingosine + Phosphatidylcholine -> diglyceride + sphingomyelin betaine  (cytosol)
   Genes: WP_000461657.1
   MetaNetX MNXR104453

Subsystem: Sphingolipid metabolism